Nitrogen metabolism in [Firmicutes] bacterium CAG:313 (metagenomic species pangenome msp_0821)
Subsystem of Gut microbiome atlas model msp_0821, a genome-scale metabolic model of [Firmicutes] bacterium CAG:313 (metagenomic species pangenome msp_0821). It holds 5 reactions.
The model file names no subsystems; reactions are grouped by the subsystem or pathway that their identifiers have in BiGG, VMH, KEGG or MetaCyc, so a group may be only a fragment of its pathway.

1. Carbonic acid hydro-lyase (rxn00102), EC 4.2.1.1
   H+ + H2CO3 <=> H2O + CO2  (cytosol)

2. Ammonia:(acceptor) oxidoreductase (rxn00109), EC 1.7.1.10, 1.7.99.1
   NADH + 2 H+ + Hydroxylamine => H2O + NAD + NH3  (cytosol)

3. Nitrile aminohydrolase (rxn00388), EC 3.5.5.1, 3.5.5.2, 3.5.5.5, 3.5.5.7
   2 H2O + R-CN <=> NH3 + Carboxylic acid  (cytosol)

4. ATP:carbamate phosphotransferase (rxn01016), EC 2.7.2.2
   ADP + Carbamoylphosphate => ATP + H+ + Carbamate  (cytosol)

5. ethylnitronate:oxygen 2-oxidoreductase (nitrite-forming) (rxn14250), EC 1.13.12.16
   O2 + FMNH2 + Ethylnitronate => H2O + FMN + Acetaldehyde + Nitrite  (cytosol)